One subsystem of 1391_or_mb1_mdr_rdr_dp_mb2_lib_bz_fix (JorgeAEP/JorgeEspejel_MasterThesis), a genome-scale metabolic model of an organism or community that the file does not name: 97 reactions and 13 genes.
The model file names no subsystems; reactions are grouped by the subsystem or pathway that their identifiers have in BiGG, VMH, KEGG or MetaCyc, so a group may be only a fragment of its pathway.

1. 2 acyl acyl carrier protein glycerophospho glycerol acyltransferase  n C160
   2-Acyl-sn-glycero-3-phosphoglycerol (n-C16:0) + Palmitoyl-ACP (n-C16:0ACP) → Acyl carrier protein + Phosphatidylglycerol (dihexadecanoyl, n-C16:0)  (cytosol)

2. 2-acyl-glycerophospho-ethanolamine acyltransferase (n-C12:0)
   2-Acyl-sn-glycero-3-phosphoethanolamine (n-C12:0) + ATP + Dodecanoate (n-C12:0) → AMP + Phosphatidylethanolamine (didodecanoyl, n-C12:0) + Diphosphate  (cytosol)

3. 2-acyl-glycerophospho-ethanolamine acyltransferase (n-C14:0)
   2-Acyl-sn-glycero-3-phosphoethanolamine (n-C14:0) + ATP + Tetradecanoate (n-C14:0) → AMP + Phosphatidylethanolamine (ditetradecanoyl, n-C14:0) + Diphosphate  (cytosol)

4. 2-acyl-glycerophospho-ethanolamine acyltransferase (n-C14:1)
   2-Acyl-sn-glycero-3-phosphoethanolamine (n-C14:1) + ATP + Tetradecenoate (n-C14:1) → AMP + Phosphatidylethanolamine (ditetradec-7-enoyl, n-C14:1) + Diphosphate  (cytosol)

5. 2-acyl-glycerophospho-ethanolamine acyltransferase (n-C18:0), EC 2.3.1.40
   2-Acyl-sn-glycero-3-phosphoethanolamine (n-C18:0) + ATP + Octadecanoate (n-C18:0) → AMP + Phosphatidylethanolamine (dioctadecanoyl, n-C18:0) + Diphosphate  (cytosol)

6. 2-acyl-glycerophospho-glycerol acyltransferase (n-C12:0)
   2-Acyl-sn-glycero-3-phosphoglycerol (n-C12:0) + ATP + Dodecanoate (n-C12:0) → AMP + Phosphatidylglycerol (didodecanoyl, n-C12:0) + Diphosphate  (cytosol)

7. 2-acyl-glycerophospho-glycerol acyltransferase (n-C14:0)
   2-Acyl-sn-glycero-3-phosphoglycerol (n-C14:0) + ATP + Tetradecanoate (n-C14:0) → AMP + Phosphatidylglycerol (ditetradecanoyl, n-C14:0) + Diphosphate  (cytosol)

8. 2-acyl-glycerophospho-glycerol acyltransferase (n-C14:1)
   2-Acyl-sn-glycero-3-phosphoglycerol (n-C14:1) + ATP + Tetradecenoate (n-C14:1) → AMP + Phosphatidylglycerol (ditetradec-7-enoyl, n-C14:1) + Diphosphate  (cytosol)

9. 2-acyl-glycerophospho-glycerol acyltransferase (n-C18:0)
   2-Acyl-sn-glycero-3-phosphoglycerol (n-C18:0) + ATP + Octadecanoate (n-C18:0) → AMP + Phosphatidylglycerol (dioctadecanoyl, n-C18:0) + Diphosphate  (cytosol)

10. Acyl-(acyl carrier protein):phosphate acyltransferase (C16:0)
   H+ + Palmitoyl-ACP (n-C16:0ACP) + Phosphate → Acyl carrier protein + Hexadecanoyl-phosphate (n-C16:0)  (cytosol)
   Genes: OHNHND_01172

11. Acyl-phosphate:glycerol-3-phosphate acyltransferase (C16:0)
   Glycerol 3-phosphate + Hexadecanoyl-phosphate (n-C16:0) → 1-hexadecanoyl-sn-glycerol 3-phosphate + H+ + Phosphate  (cytosol)

12. 1-hexadecanoyl-sn-glycerol 3-phosphate O-acyltransferase (n-C16:0), EC 2.3.1.51
   1-hexadecanoyl-sn-glycerol 3-phosphate + Palmitoyl-ACP (n-C16:0ACP) → Acyl carrier protein + 1,2-dihexadecanoyl-sn-glycerol 3-phosphate  (cytosol)
   Genes: OHNHND_00990 or OHNHND_01015 or OHNHND_01110

13. CDP-diacylglycerol synthetase (n-C16:0), EC 2.7.7.41
   CTP + H+ + 1,2-dihexadecanoyl-sn-glycerol 3-phosphate → CDP-1,2-dihexadecanoylglycerol + Diphosphate  (cytosol)
   Genes: OHNHND_02398 or OHNHND_02687

14. Phosphatidylglycerol synthase (n-C16:0), EC 2.7.8.5
   CDP-1,2-dihexadecanoylglycerol + Glycerol 3-phosphate → CMP + H+ + Phosphatidylglycerophosphate (dihexadecanoyl, n-C16:0)  (cytosol)

15. Phosphatidylglycerol phosphate phosphatase (n-C16:0), EC 3.1.3.27
   H2O + Phosphatidylglycerophosphate (dihexadecanoyl, n-C16:0) → Phosphatidylglycerol (dihexadecanoyl, n-C16:0) + Phosphate  (cytosol)
   Genes: OHNHND_01836

16. Phosphatidylserine syntase (n-C16:0), EC 2.7.8.8
   CDP-1,2-dihexadecanoylglycerol + L-Serine → CMP + H+ + Phosphatidylserine (dihexadecanoyl, n-C16:0)  (cytosol)
   Genes: OHNHND_00281

17. Phosphatidylserine decarboxylase (n-C16:0), EC 4.1.1.65
   H+ + Phosphatidylserine (dihexadecanoyl, n-C16:0) → CO2 + Phosphatidylethanolamine (dihexadecanoyl, n-C16:0)  (cytosol)
   Genes: OHNHND_02686

18. Phosphatidate phosphatase (n-C16:0), EC 3.1.3.4
   H2O + 1,2-dihexadecanoyl-sn-glycerol 3-phosphate → 1,2-Diacyl-sn-glycerol (dihexadecanoyl, n-C16:0) + Phosphate  (cytosol)
   Genes: OHNHND_01836

19. Diacylglycerol kinase (n-C16:0), EC 2.7.1.107
   1,2-Diacyl-sn-glycerol (dihexadecanoyl, n-C16:0) + ATP → ADP + H+ + 1,2-dihexadecanoyl-sn-glycerol 3-phosphate  (cytosol)

20. Acyl-(acyl carrier protein):phosphate acyltransferase (C18:1)
   H+ + Cis-octadec-11-enoyl-[acyl-carrier protein] (n-C18:1) + Phosphate → Acyl carrier protein + Octadecanoyl-phosphate (n-C18:1)  (cytosol)
   Genes: OHNHND_01172

21. Acyl-phosphate:glycerol-3-phosphate acyltransferase (C18:1)
   Glycerol 3-phosphate + Octadecanoyl-phosphate (n-C18:1) → 1-octadec-11-enoyl-sn-glycerol 3-phosphate + H+ + Phosphate  (cytosol)

22. 1-octadec-7-enoyl-sn-glycerol 3-phosphate O-acyltransferase (n-C18:1), EC 2.3.1.51
   1-octadec-11-enoyl-sn-glycerol 3-phosphate + Cis-octadec-11-enoyl-[acyl-carrier protein] (n-C18:1) → Acyl carrier protein + 1,2-dioctadec-11-enoyl-sn-glycerol 3-phosphate  (cytosol)
   Genes: OHNHND_00990 or OHNHND_01015 or OHNHND_01110

23. CDP-diacylglycerol synthetase (n-C18:1), EC 2.7.7.41
   CTP + H+ + 1,2-dioctadec-11-enoyl-sn-glycerol 3-phosphate → CDP-1,2-dioctadec-11-enoylglycerol + Diphosphate  (cytosol)
   Genes: OHNHND_02398 or OHNHND_02687

24. Phosphatidylglycerol synthase (n-C18:1), EC 2.7.8.5
   CDP-1,2-dioctadec-11-enoylglycerol + Glycerol 3-phosphate → CMP + H+ + Phosphatidylglycerophosphate (dioctadec-11-enoyl, n-C18:1)  (cytosol)

25. Phosphatidylserine syntase (n-C18:1), EC 2.7.8.8
   CDP-1,2-dioctadec-11-enoylglycerol + L-Serine → CMP + H+ + Phosphatidylserine (dioctadec-11-enoyl, n-C18:1)  (cytosol)
   Genes: OHNHND_00281

26. Phosphatidylserine decarboxylase (n-C18:1), EC 4.1.1.65
   H+ + Phosphatidylserine (dioctadec-11-enoyl, n-C18:1) → CO2 + Phosphatidylethanolamine (dioctadec-11-enoyl, n-C18:1)  (cytosol)
   Genes: OHNHND_02686

27. Phosphatidate phosphatase (n-C18:1)
   H2O + 1,2-dioctadec-11-enoyl-sn-glycerol 3-phosphate → 1,2-Diacyl-sn-glycerol (dioctadec-11-enoyl, n-C18:1) + Phosphate  (cytosol)
   Genes: OHNHND_01836

28. Diacylglycerol kinase (n-C18:1)
   1,2-Diacyl-sn-glycerol (dioctadec-11-enoyl, n-C18:1) + ATP → ADP + H+ + 1,2-dioctadec-11-enoyl-sn-glycerol 3-phosphate  (cytosol)

29. Diacylglycerol kinase (n-C12:0)
   1,2-Diacyl-sn-glycerol (didodecanoyl, n-C12:0) + ATP → ADP + H+ + 1,2-didodecanoyl-sn-glycerol 3-phosphate  (cytosol)

30. CDP-diacylglycerol synthetase (n-C12:0), EC 2.7.7.41
   CTP + H+ + 1,2-didodecanoyl-sn-glycerol 3-phosphate → CDP-1,2-didodecanoylglycerol + Diphosphate  (cytosol)
   Genes: OHNHND_02398 or OHNHND_02687

31. Phosphatidylglycerol synthase (n-C12:0), EC 2.7.8.5
   CDP-1,2-didodecanoylglycerol + Glycerol 3-phosphate → CMP + H+ + Phosphatidylglycerophosphate (didodecanoyl, n-C12:0)  (cytosol)

32. Diacylglycerol kinase (n-C14:0)
   1,2-Diacyl-sn-glycerol (ditetradecanoyl, n-C14:0) + ATP → ADP + H+ + 1,2-ditetradecanoyl-sn-glycerol 3-phosphate  (cytosol)

33. CDP-diacylglycerol synthetase (n-C14:0), EC 2.7.7.41
   CTP + H+ + 1,2-ditetradecanoyl-sn-glycerol 3-phosphate → CDP-1,2-ditetradecanoylglycerol + Diphosphate  (cytosol)
   Genes: OHNHND_02398 or OHNHND_02687

34. Phosphatidylglycerol synthase (n-C14:0)
   CDP-1,2-ditetradecanoylglycerol + Glycerol 3-phosphate → CMP + H+ + Phosphatidylglycerophosphate (ditetradecanoyl, n-C14:0)  (cytosol)

35. Diacylglycerol kinase (n-C14:1)
   1,2-Diacyl-sn-glycerol (ditetradec-7-enoyl, n-C14:1) + ATP → ADP + H+ + 1,2-ditetradec-7-enoyl-sn-glycerol 3-phosphate  (cytosol)

36. CDP-diacylglycerol synthetase (n-C14:1), EC 2.7.7.41
   CTP + H+ + 1,2-ditetradec-7-enoyl-sn-glycerol 3-phosphate → CDP-1,2-ditetradec-7-enoylglycerol + Diphosphate  (cytosol)
   Genes: OHNHND_02687

37. Phosphatidylglycerol synthase (n-C14:1)
   CDP-1,2-ditetradec-7-enoylglycerol + Glycerol 3-phosphate → CMP + H+ + Phosphatidylglycerophosphate (ditetradec-7-enoyl, n-C14:1)  (cytosol)

38. Lysophospholipase L2 (2-acylglycerophosphotidate, n-C16:0), EC 3.1.1.5
   2-hexadecanoyl-sn-glycerol 3-phosphate + H2O → Glycerol 3-phosphate + 2 H+ + Hexadecanoate (n-C16:0)  (cytosol)

39. Glycerol-3-phosphate acyltransferase (C16:0), EC 2.3.1.15
   Glycerol 3-phosphate + Palmitoyl-ACP (n-C16:0ACP) → 1-hexadecanoyl-sn-glycerol 3-phosphate + Acyl carrier protein  (cytosol)
   Genes: OHNHND_01172

40. Glycerol-3-phosphate acyltransferase (C18:1), EC 2.3.1.15
   Glycerol 3-phosphate + Cis-octadec-11-enoyl-[acyl-carrier protein] (n-C18:1) → 1-octadec-11-enoyl-sn-glycerol 3-phosphate + Acyl carrier protein  (cytosol)
   Genes: OHNHND_01172

41. Glycerol 3 phosphate dehydrogenase  NAD, EC 1.1.1.8, 1.1.1.94
   Dihydroxyacetone phosphate + H+ + NADH ⇌ Glycerol 3-phosphate + NAD+  (cytosol)
   Genes: OHNHND_00807

42. Glycerol 3 phosphate dehydrogenase  menaquinone 7
   Glycerol 3-phosphate + Menaquinone 7 → Dihydroxyacetone phosphate + Menaquinol 7  (cytosol)
   Genes: OHNHND_04687

43. Phosphatidylglycerol synthase (n-C16:1), EC 2.7.8.5
   CDP-1,2-dihexadec-9-enoylglycerol + Glycerol 3-phosphate → CMP + H+ + Phosphatidylglycerophosphate (dihexadec-9-enoyl, n-C16:1)  (cytosol)

44. Phosphatidylglycerol synthase (n-C18:0), EC 2.7.8.5
   CDP-1,2-dioctadecanoylglycerol + Glycerol 3-phosphate → CMP + H+ + Phosphatidylglycerophosphate (dioctadecanoyl, n-C18:0)  (cytosol)

45. Lysophospholipase L2 (2-acylglycerophosphotidate, n-C18:1)
   2-octadec-11-enoyl-sn-glycerol 3-phosphate + H2O → Glycerol 3-phosphate + 2 H+ + Octadecenoate (n-C18:1)  (cytosol)

46. 2-acyl-glycerophospho-glycerol acyltransferase (n-C18:1)
   2-Acyl-sn-glycero-3-phosphoglycerol (n-C18:1) + ATP + Octadecenoate (n-C18:1) → AMP + Phosphatidylglycerol (dioctadec-11-enoyl, n-C18:1) + Diphosphate  (cytosol)

47. Lysophospholipase L2 (2-acylglycerophosphoethanolamine, n-C18:1)
   2-Acyl-sn-glycero-3-phosphoethanolamine (n-C18:1) + H2O → Sn-Glycero-3-phosphoethanolamine + H+ + Octadecenoate (n-C18:1)  (cytosol)

48. Glycerophosphodiester phosphodiesterase (Glycerophosphoethanolamine), EC 3.1.4.2, 3.1.4.46
   Sn-Glycero-3-phosphoethanolamine + H2O → Ethanolamine + Glycerol 3-phosphate + H+  (cytosol)
   Genes: OHNHND_01428

49. Lysophospholipase L2 (2-acylglycerophosphoglycerol, n-C16:0)
   2-Acyl-sn-glycero-3-phosphoglycerol (n-C16:0) + H2O → Glycerophosphoglycerol + H+ + Hexadecanoate (n-C16:0)  (cytosol)

50. Glycerophosphodiester phosphodiesterase (Glycerophosphoglycerol), EC 3.1.4.46
   Glycerophosphoglycerol + H2O → Glycerol 3-phosphate + Glycerol + H+  (cytosol)
   Genes: OHNHND_01428

51. Phosphatidylglycerol phosphate phosphatase (periplasm, n-C14:0), EC 3.1.3.27
   H2O + Phosphatidylglycerophosphate (didodecanoyl, n-C12:0) → Phosphatidylglycerol (didodecanoyl, n-C12:0) + Phosphate  (periplasm)

52. Cardiolipin synthase (periplasmic, n-C12:0)
   2 Phosphatidylglycerol (didodecanoyl, n-C12:0) ⇌ Cardiolipin (tetradodecanoyl, n-C12:0) + Glycerol  (periplasm)

53. Cardiolipin hydrolase (periplasm, n-C12:0)
   Cardiolipin (tetradodecanoyl, n-C12:0) + H2O → H+ + 1,2-didodecanoyl-sn-glycerol 3-phosphate + Phosphatidylglycerol (didodecanoyl, n-C12:0)  (periplasm)

54. Phosphatidate phosphatase (periplasmic, n-C12:0)
   H2O + 1,2-didodecanoyl-sn-glycerol 3-phosphate → 1,2-Diacyl-sn-glycerol (didodecanoyl, n-C12:0) + Phosphate  (periplasm)

55. Phospholipase A1 (phosphatidylglycerol, n-C12:0) (periplasm)
   H2O + Phosphatidylglycerol (didodecanoyl, n-C12:0) → 2-Acyl-sn-glycero-3-phosphoglycerol (n-C12:0) + Dodecanoate (n-C12:0) + H+  (periplasm)
   Genes: OHNHND_04090

56. Cardiolipin synthase (periplasmic, n-C14:0)
   2 Phosphatidylglycerol (ditetradecanoyl, n-C14:0) ⇌ Cardiolipin (tetratetradecanoyl, n-C14:0) + Glycerol  (periplasm)

57. Cardiolipin hydrolase (periplasm, n-C14:0)
   Cardiolipin (tetratetradecanoyl, n-C14:0) + H2O → H+ + 1,2-ditetradecanoyl-sn-glycerol 3-phosphate + Phosphatidylglycerol (ditetradecanoyl, n-C14:0)  (periplasm)

58. Phosphatidate phosphatase (periplasmic, n-C14:0)
   H2O + 1,2-ditetradecanoyl-sn-glycerol 3-phosphate → 1,2-Diacyl-sn-glycerol (ditetradecanoyl, n-C14:0) + Phosphate  (periplasm)

59. Phospholipase A1 (phosphatidylglycerol, n-C14:0) (periplasm)
   H2O + Phosphatidylglycerol (ditetradecanoyl, n-C14:0) → 2-Acyl-sn-glycero-3-phosphoglycerol (n-C14:0) + H+ + Tetradecanoate (n-C14:0)  (periplasm)
   Genes: OHNHND_04090

60. Cardiolipin synthase (periplasmic, n-C14:1)
   2 Phosphatidylglycerol (ditetradec-7-enoyl, n-C14:1) ⇌ Cardiolipin (tetratetradec-7-enoyl, n-C14:1) + Glycerol  (periplasm)

61. Cardiolipin hydrolase (periplasm, n-C14:1)
   Cardiolipin (tetratetradec-7-enoyl, n-C14:1) + H2O → H+ + 1,2-ditetradec-7-enoyl-sn-glycerol 3-phosphate + Phosphatidylglycerol (ditetradec-7-enoyl, n-C14:1)  (periplasm)

62. Phosphatidate phosphatase (periplasmic, n-C14:1)
   H2O + 1,2-ditetradec-7-enoyl-sn-glycerol 3-phosphate → 1,2-Diacyl-sn-glycerol (ditetradec-7-enoyl, n-C14:1) + Phosphate  (periplasm)

63. Phospholipase A1 (phosphatidylglycerol, n-C14:1) (periplasm)
   H2O + Phosphatidylglycerol (ditetradec-7-enoyl, n-C14:1) → 2-Acyl-sn-glycero-3-phosphoglycerol (n-C14:1) + H+ + Tetradecenoate (n-C14:1)  (periplasm)
   Genes: OHNHND_04090

64. Cardiolipin synthase (periplasmic, n-C16:1)
   2 Phosphatidylglycerol (dihexadec-9-enoyl, n-C16:1) ⇌ Cardiolipin (tetrahexadec-9-enoyl, n-C16:1) + Glycerol  (periplasm)

65. Cardiolipin hydrolase (periplasm, n-C16:1)
   Cardiolipin (tetrahexadec-9-enoyl, n-C16:1) + H2O → H+ + 1,2-dihexadec-9-enoyl-sn-glycerol 3-phosphate + Phosphatidylglycerol (dihexadec-9-enoyl, n-C16:1)  (periplasm)

66. Phosphatidate phosphatase (periplasmic, n-C16:1)
   H2O + 1,2-dihexadec-9-enoyl-sn-glycerol 3-phosphate → 1,2-Diacyl-sn-glycerol (dihexadec-9-enoyl, n-C16:1) + Phosphate  (periplasm)

67. Cardiolipin synthase (periplasmic, n-C18:0)
   2 Phosphatidylglycerol (dioctadecanoyl, n-C18:0) ⇌ Cardiolipin (tetraoctadecanoyl, n-C18:0) + Glycerol  (periplasm)

68. Cardiolipin hydrolase (periplasm, n-C18:0)
   Cardiolipin (tetraoctadecanoyl, n-C18:0) + H2O → H+ + 1,2-dioctadecanoyl-sn-glycerol 3-phosphate + Phosphatidylglycerol (dioctadecanoyl, n-C18:0)  (periplasm)

69. Phosphatidate phosphatase (periplasmic, n-C18:0)
   H2O + 1,2-dioctadecanoyl-sn-glycerol 3-phosphate → 1,2-Diacyl-sn-glycerol (dioctadecanoyl, n-C18:0) + Phosphate  (periplasm)

70. Phospholipase A1 (phosphatidylglycerol, n-C18:0) (periplasm)
   H2O + Phosphatidylglycerol (dioctadecanoyl, n-C18:0) → 2-Acyl-sn-glycero-3-phosphoglycerol (n-C18:0) + H+ + Octadecanoate (n-C18:0)  (periplasm)
   Genes: OHNHND_04090

71. Phosphatidylglycerol phosphate phosphatase (periplasm, n-C14:0)
   H2O + Phosphatidylglycerophosphate (ditetradecanoyl, n-C14:0) → Phosphatidylglycerol (ditetradecanoyl, n-C14:0) + Phosphate  (periplasm)

72. Phosphatidylglycerol phosphate phosphatase (periplasm, n-C14:1)
   H2O + Phosphatidylglycerophosphate (ditetradec-7-enoyl, n-C14:1) → Phosphatidylglycerol (ditetradec-7-enoyl, n-C14:1) + Phosphate  (periplasm)

73. Phosphatidylglycerol phosphate phosphatase (periplasm, n-C16:0), EC 3.1.3.27
   H2O + Phosphatidylglycerophosphate (dihexadecanoyl, n-C16:0) → Phosphatidylglycerol (dihexadecanoyl, n-C16:0) + Phosphate  (periplasm)

74. Phospholipase A1 (phosphatidylglycerol, n-C16:0) (periplasm)
   H2O + Phosphatidylglycerol (dihexadecanoyl, n-C16:0) → 2-Acyl-sn-glycero-3-phosphoglycerol (n-C16:0) + H+ + Hexadecanoate (n-C16:0)  (periplasm)
   Genes: OHNHND_04090

75. Phosphatidylglycerol phosphate phosphatase (periplasm, n-C16:1), EC 3.1.3.27
   H2O + Phosphatidylglycerophosphate (dihexadec-9-enoyl, n-C16:1) → Phosphatidylglycerol (dihexadec-9-enoyl, n-C16:1) + Phosphate  (periplasm)

76. Phosphatidylglycerol phosphate phosphatase (periplasm, n-C18:0), EC 3.1.3.27
   H2O + Phosphatidylglycerophosphate (dioctadecanoyl, n-C18:0) → Phosphatidylglycerol (dioctadecanoyl, n-C18:0) + Phosphate  (periplasm)

77. Phosphatidylglycerol phosphate phosphatase (periplasm, n-C18:1), EC 3.1.3.27
   H2O + Phosphatidylglycerophosphate (dioctadec-11-enoyl, n-C18:1) → Phosphatidylglycerol (dioctadec-11-enoyl, n-C18:1) + Phosphate  (periplasm)

78. Phospholipase A1 (phosphatidylglycerol, n-C18:1) (periplasm)
   H2O + Phosphatidylglycerol (dioctadec-11-enoyl, n-C18:1) → 2-Acyl-sn-glycero-3-phosphoglycerol (n-C18:1) + H+ + Octadecenoate (n-C18:1)  (periplasm)
   Genes: OHNHND_04090

79. Phospholipase A2 (phosphatidylglycerol, n-C18:1) (periplasm)
   H2O + Phosphatidylglycerol (dioctadec-11-enoyl, n-C18:1) → 1-Acyl-sn-glycero-3-phosphoglycerol (n-C18:1) + H+ + Octadecenoate (n-C18:1)  (periplasm)
   Genes: OHNHND_04090

80. Lysophospholipase L1 (2-acylglycerophosphoglycerol, n-C18:1) (periplasm)
   1-Acyl-sn-glycero-3-phosphoglycerol (n-C18:1) + H2O → Glycerophosphoglycerol + H+ + Octadecenoate (n-C18:1)  (periplasm)

81. Phospholipase A1 (phosphatidate, n-C16:0) (periplasm), EC 3.1.1.32
   H2O + 1,2-dihexadecanoyl-sn-glycerol 3-phosphate → 2-hexadecanoyl-sn-glycerol 3-phosphate + Hexadecanoate (n-C16:0)  (periplasm)
   Genes: OHNHND_04090

82. Phospholipase A1 (phosphatidate, n-C18:1) (periplasm)
   H2O + 1,2-dioctadec-11-enoyl-sn-glycerol 3-phosphate → 2-octadec-11-enoyl-sn-glycerol 3-phosphate + Octadecenoate (n-C18:1)  (periplasm)
   Genes: OHNHND_04090

83. Phospholipase A1 (phosphatidylethanolamine, n-C12:0) (periplasm)
   H2O + Phosphatidylethanolamine (didodecanoyl, n-C12:0) → 2-Acyl-sn-glycero-3-phosphoethanolamine (n-C12:0) + Dodecanoate (n-C12:0) + H+  (periplasm)
   Genes: OHNHND_04090

84. Phospholipase A1 (phosphatidylethanolamine, n-C14:0) (periplasm)
   H2O + Phosphatidylethanolamine (ditetradecanoyl, n-C14:0) → 2-Acyl-sn-glycero-3-phosphoethanolamine (n-C14:0) + H+ + Tetradecanoate (n-C14:0)  (periplasm)
   Genes: OHNHND_04090

85. Phospholipase A1 (phosphatidylethanolamine, n-C14:1) (periplasm)
   H2O + Phosphatidylethanolamine (ditetradec-7-enoyl, n-C14:1) → 2-Acyl-sn-glycero-3-phosphoethanolamine (n-C14:1) + H+ + Tetradecenoate (n-C14:1)  (periplasm)
   Genes: OHNHND_04090

86. Phospholipase A1 (phosphatidylethanolamine, n-C18:0) (periplasm), EC 3.1.1.32
   H2O + Phosphatidylethanolamine (dioctadecanoyl, n-C18:0) → 2-Acyl-sn-glycero-3-phosphoethanolamine (n-C18:0) + H+ + Octadecanoate (n-C18:0)  (periplasm)
   Genes: OHNHND_04090

87. Phospholipase A1 (phosphatidylethanolamine, n-C18:1) (periplasm)
   H2O + Phosphatidylethanolamine (dioctadec-11-enoyl, n-C18:1) → 2-Acyl-sn-glycero-3-phosphoethanolamine (n-C18:1) + H+ + Octadecenoate (n-C18:1)  (periplasm)
   Genes: OHNHND_04090

88. Phospholipase A2 (phosphatidylethanolamine, n-C18:1) (periplasm)
   H2O + Phosphatidylethanolamine (dioctadec-11-enoyl, n-C18:1) → 1-Acyl-sn-glycero-3-phosphoethanolamine (n-C18:1) + H+ + Octadecenoate (n-C18:1)  (periplasm)
   Genes: OHNHND_04090

89. Lysophospholipase L1 (2-acylglycerophosphoethanolamine, n-C18:1) (periplasm)
   1-Acyl-sn-glycero-3-phosphoethanolamine (n-C18:1) + H2O → Sn-Glycero-3-phosphoethanolamine + H+ + Octadecenoate (n-C18:1)  (periplasm)

90. Diacylglycerol kinase (n-C16:1)
   1,2-Diacyl-sn-glycerol (dihexadec-9-enoyl, n-C16:1) + ATP → ADP + H+ + 1,2-dihexadec-9-enoyl-sn-glycerol 3-phosphate  (cytosol)

91. CDP-diacylglycerol synthetase (n-C16:1), EC 2.7.7.41
   CTP + H+ + 1,2-dihexadec-9-enoyl-sn-glycerol 3-phosphate → CDP-1,2-dihexadec-9-enoylglycerol + Diphosphate  (cytosol)
   Genes: OHNHND_02398 or OHNHND_02687

92. Phosphatidylserine syntase (n-C16:1), EC 2.7.8.8
   CDP-1,2-dihexadec-9-enoylglycerol + L-Serine → CMP + H+ + Phosphatidylserine (dihexadec-9-enoyl, n-C16:1)  (cytosol)
   Genes: OHNHND_00281

93. Phosphatidylserine decarboxylase (n-C16:1), EC 4.1.1.65
   H+ + Phosphatidylserine (dihexadec-9-enoyl, n-C16:1) → CO2 + Phosphatidylethanolamine (dihexadec-9enoyl, n-C16:1)  (cytosol)
   Genes: OHNHND_02686

94. Phosphatidate phosphatase (n-C16:1)
   H2O + 1,2-dihexadec-9-enoyl-sn-glycerol 3-phosphate → 1,2-Diacyl-sn-glycerol (dihexadec-9-enoyl, n-C16:1) + Phosphate  (cytosol)
   Genes: OHNHND_01836

95. Diacylglycerol kinase (n-C18:0)
   1,2-Diacyl-sn-glycerol (dioctadecanoyl, n-C18:0) + ATP → ADP + H+ + 1,2-dioctadecanoyl-sn-glycerol 3-phosphate  (cytosol)

96. CDP-diacylglycerol synthetase (n-C18:0), EC 2.7.7.41
   CTP + H+ + 1,2-dioctadecanoyl-sn-glycerol 3-phosphate → CDP-1,2-dioctadecanoylglycerol + Diphosphate  (cytosol)
   Genes: OHNHND_02398 or OHNHND_02687

97. Phosphatidate phosphatase (n-C18:0)
   H2O + 1,2-dioctadecanoyl-sn-glycerol 3-phosphate → 1,2-Diacyl-sn-glycerol (dioctadecanoyl, n-C18:0) + Phosphate  (cytosol)
   Genes: OHNHND_01836

Genes: OHNHND_01172, OHNHND_00990, OHNHND_01015, OHNHND_01110, OHNHND_02398, OHNHND_02687, OHNHND_00807, OHNHND_04687, OHNHND_01428, OHNHND_01836, OHNHND_04090, OHNHND_02686, OHNHND_00281

Subsystem: Glycerophospholipid metabolism